MetaCyc:NAD(P)/NADPH interconversion in an organism or community that the file does not name
Subsystem of Model Exported from COBRA Toolbox (emilpaulitz/PCM), a genome-scale metabolic model of an organism or community that the file does not name. It holds 5 reactions and 1 gene.

reaction | equation | compartment | EC | gene rule | PMID
NADK_h: NAD kinase | Adenosine 5-triphosphate + Nicotinamide adenine dinucleotide + 0.0649972 prot_G00271 -> Nicotinamide adenine dinucleotide phosphate + Adenosine 5-diphosphate + H+, proton | chloroplast | 2.7.1.23 | ATYo_0_1G30230 | -
R00105: ATP:NADH 2'-phosphotransferase | Adenosine 5-triphosphate + Nicotinamide adenine dinucleotide - reduced + 0.447846 prot_standard -> Nicotinamide adenine dinucleotide phosphate - reduced + Adenosine 5-diphosphate + H+, proton | chloroplast | 2.7.1.86 | - | -
R00112: NADPH:NAD+ oxidoreductase | Nicotinamide adenine dinucleotide phosphate - reduced + Nicotinamide adenine dinucleotide + 0.447846 prot_standard -> Nicotinamide adenine dinucleotide - reduced + Nicotinamide adenine dinucleotide phosphate | chloroplast | 1.6.1.1, 1.6.1.2, 1.6.1.3 | - | -
R00112_REV: NADPH:NAD+ oxidoreductase (reversible) | Nicotinamide adenine dinucleotide - reduced + Nicotinamide adenine dinucleotide phosphate + 0.447846 prot_standard -> Nicotinamide adenine dinucleotide phosphate - reduced + Nicotinamide adenine dinucleotide | chloroplast | 1.6.1.1, 1.6.1.2, 1.6.1.3 | - | -
R00118: NADP+ 2'-phosphohydrolase | H2O, water + Nicotinamide adenine dinucleotide phosphate + 0.447846 prot_standard -> Orthophosphate + Nicotinamide adenine dinucleotide | chloroplast | 3.1.3.108 | - | -